Pseudomonas_aeruginosa_KBase_DEMETER (hzauzqy/Exogenous-Nutrients): Purine catabolism
Organism: Pseudomonas aeruginosa
9 reactions and 15 genes.

1. 5-Hydroxyisourate amidohydrolase (5HISAH)
   5-Hydroxyisourate + H2O <=> 5-Hydroxy-2-oxo-4-ureido-2,5-dihydro-1H-imidazole-5-carboxylate + H+  (cytosol)
   Genes: Pseudomonas_paraeruginosa_ATCC_9027.fna_assembly.RAST.CDS.2147

2. Adenosine Deaminase (ADA), EC 3.5.4.4
   Adenosine + H2O + H+ => Inosine + Ammonium  (cytosol)
   Genes: Pseudomonas_paraeruginosa_ATCC_9027.fna_assembly.RAST.CDS.508

3. Allantoate amidinohydrolase (ALLTAH)
   allantoate + H2O <=> (-)-Ureidoglycolate + Urea  (cytosol)
   Genes: Pseudomonas_paraeruginosa_ATCC_9027.fna_assembly.RAST.CDS.2143

4. Ap5A hydrolase (AP5AH), EC 3.6.1.61
   P1,P5-Bis(5-adenosyl) pentaphosphate + H2O => ADP + ATP + 2 H+  (cytosol)
   Genes: Pseudomonas_paraeruginosa_ATCC_9027.fna_assembly.RAST.CDS.5615

5. Guanine Deaminase (GUAD), EC 3.5.4.3
   Guanine + H2O + H+ => Ammonium + Xanthine  (cytosol)
   Genes: Pseudomonas_paraeruginosa_ATCC_9027.fna_assembly.RAST.CDS.1542 or Pseudomonas_paraeruginosa_ATCC_9027.fna_assembly.RAST.CDS.2151 or Pseudomonas_paraeruginosa_ATCC_9027.fna_assembly.RAST.CDS.4583 or Pseudomonas_paraeruginosa_ATCC_9027.fna_assembly.RAST.CDS.3776

6. Xanthine phosphoribosyltransferase, reversible (XPPTr)
   Diphosphate + Xanthosine 5-phosphate <=> 5-Phospho-alpha-D-ribose 1-diphosphate + Xanthine  (cytosol)
   Genes: Pseudomonas_paraeruginosa_ATCC_9027.fna_assembly.RAST.CDS.805

7. Xanthine:NAD+ Oxidoreductase (r0502)
   H2O + NAD+ + Xanthine => H+ + NADH + Urate  (cytosol)
   Genes: Pseudomonas_paraeruginosa_ATCC_9027.fna_assembly.RAST.CDS.2916 or (Pseudomonas_paraeruginosa_ATCC_9027.fna_assembly.RAST.CDS.2153 and Pseudomonas_paraeruginosa_ATCC_9027.fna_assembly.RAST.CDS.2154 and Pseudomonas_paraeruginosa_ATCC_9027.fna_assembly.RAST.CDS.2154)

8. 5-Nucleotidase (IMP) (NTD11), EC 3.1.3.5, 3.1.3.99
   H2O + IMP => Inosine + phosphate  (cytosol)
   Genes: Pseudomonas_paraeruginosa_ATCC_9027.fna_assembly.RAST.CDS.4481 or Pseudomonas_paraeruginosa_ATCC_9027.fna_assembly.RAST.CDS.866 or Pseudomonas_paraeruginosa_ATCC_9027.fna_assembly.RAST.CDS.4481

9. Guanosine 5-Triphosphate Pyrophosphohydrolase (r0119)
   GTP + H2O => GMP + H+ + Diphosphate  (cytosol)
   Genes: Pseudomonas_paraeruginosa_ATCC_9027.fna_assembly.RAST.CDS.4942

Genes: Pseudomonas_paraeruginosa_ATCC_9027.fna_assembly.RAST.CDS.2147, Pseudomonas_paraeruginosa_ATCC_9027.fna_assembly.RAST.CDS.508, Pseudomonas_paraeruginosa_ATCC_9027.fna_assembly.RAST.CDS.2143, Pseudomonas_paraeruginosa_ATCC_9027.fna_assembly.RAST.CDS.5615, Pseudomonas_paraeruginosa_ATCC_9027.fna_assembly.RAST.CDS.1542, Pseudomonas_paraeruginosa_ATCC_9027.fna_assembly.RAST.CDS.2151, Pseudomonas_paraeruginosa_ATCC_9027.fna_assembly.RAST.CDS.4583, Pseudomonas_paraeruginosa_ATCC_9027.fna_assembly.RAST.CDS.3776, Pseudomonas_paraeruginosa_ATCC_9027.fna_assembly.RAST.CDS.4481, Pseudomonas_paraeruginosa_ATCC_9027.fna_assembly.RAST.CDS.866, Pseudomonas_paraeruginosa_ATCC_9027.fna_assembly.RAST.CDS.805, Pseudomonas_paraeruginosa_ATCC_9027.fna_assembly.RAST.CDS.4942, Pseudomonas_paraeruginosa_ATCC_9027.fna_assembly.RAST.CDS.2916, Pseudomonas_paraeruginosa_ATCC_9027.fna_assembly.RAST.CDS.2153, Pseudomonas_paraeruginosa_ATCC_9027.fna_assembly.RAST.CDS.2154